beta-Lactam resistance - Brucella suis bv. 1
KEGG pathway bsf01501
Organism: Brucella suis bv. 1 (Prokaryotes > Bacteria > Alphaproteobacteria > Brucella)
Genes are placed on KEGG's reference pathway by orthology. The organism may not use every step.
Class: Human Diseases > Drug resistance: antimicrobial

## Interactions and regulation (reference wiring, genes placed by orthology)
Key: -> activation, -| inhibition, => induced expression, =| repressed expression, --- binding, -+- dissociation, ..> indirect effect, -/- lost interaction, ... state change.
beta-Lactam antibiotics -| BSS2_I0115 [mrcA]/BSS2_I0567 [mrcA]/BSS2_I0897 [mrcA]; BSS2_I1397 [ftsI]; the complex of BSS2_I0273 [acrB] group (BSS2_I0273 [acrB], BSS2_I0288 [acrB], BSS2_I1057 [acrB], BSS2_II0319 [acrB]) + BSS2_I0271 [acrA] group (BSS2_I0271 [acrA], BSS2_I0287 [acrA], BSS2_I1058 [acrA], BSS2_II0320 [acrA]) + BSS2_I0923 [tolC]
beta-Lactam antibiotics -> BSS2_II0512 [oppA] group (BSS2_II0512 [oppA], BSS2_II0513 [oppA], BSS2_II0511 [oppB], BSS2_II0510 [oppC], BSS2_II0509 [oppF]) (indirect effect)
BSS2_II0512 [oppA] group -> BSS2_I0860 [nagZ] (indirect effect)

## Genes
BSS2_I0860: beta-N-acetylhexosaminidase [K01207; EC 3.2.1.52]
BSS2_II0512: oligopeptide ABC transporter periplasmic oligopeptide-binding protein [K15580]
BSS2_II0513: oligopeptide ABC transporter periplasmic oligopeptide-binding protein [K15580]
BSS2_II0511: Sodium:dicarboxylate symporter [K15581]
BSS2_II0510: oligopeptide ABC transporter permease [K15582]
BSS2_II0509: ABC transporter ATP-binding protein [K10823, K15583]
BSS2_I0271: acriflavin resistance protein E [K03585]
BSS2_I0287: HlyD family secretion protein [K03585]
BSS2_I1058: hypothetical protein [K03585]
BSS2_II0320: HlyD family secretion protein [K03585]
BSS2_I0273: AcrB/AcrD/AcrF multidrug efflux protein [K18138]
BSS2_I0288: hydrophobe/amphiphile efflux-1 family protein [K18138]
BSS2_I1057: AcrB/AcrD/AcrF multidrug efflux protein [K18138]
BSS2_II0319: hydrophobe/amphiphile efflux-1 family protein [K18138]
BSS2_I0923: outer membrane efflux family protein [K12340]
BSS2_I0115: 1A family penicillin-binding protein [K05366; EC 2.4.99.28, 3.4.16.4]
BSS2_I0567: 1A family penicillin-binding protein [K05366; EC 2.4.99.28, 3.4.16.4]
BSS2_I0897: penicillin-binding protein 1A [K05366; EC 2.4.99.28, 3.4.16.4]
BSS2_I1397: penicillin-binding protein [K03587; EC 3.4.16.4]
